N-glycan degradation in Streptococcus mutans TCI 169
Subsystem of AGORA2 Streptococcus mutans TCI 169, a genome-scale metabolic model of Streptococcus mutans TCI 169, version 2.01. It holds 4 reactions and 2 genes.

reaction | equation | compartment | EC | gene rule | PMID
ANANBGANANT: CMP-N-acetylneuraminate:alpha-N-acetylneuraminyl-2,3-beta-D-galactoside alpha-2,8-N-acetylneuraminyltransferase | CMP-N-acetyl-beta-neuraminate(2-) + alpha-N-acetylneuraminosyl-(2->3)-beta-D-galactosyl-(1->4)-beta-D-glucosylceramide(1-) ⇌ CMP + GD3 + H+ | cytosol | - | K91_RS0102615 | -
ANANGAANT: CMP-N-acetylneuraminate:alpha-N-acetylneuraminyl-2,3-beta-D-galactoside alpha-2,8-N-acetylneuraminyltransferase | alpha-N-Acetylneuraminyl-2,3-beta-D-galactosyl-R + CMP-N-acetyl-beta-neuraminate(2-) ⇌ alpha-N-Acetylneuraminyl-2,8-alpha-N-acetylneuraminyl-2,3-beta-D- galactosyl-R + CMP + H+ | cytosol | - | K91_RS0102615 | -
ANH: Acylneuraminyl hydrolase | N-acetylneuraminate + GT1b ⇌ GQ1 + H2O | cytosol | - | K91_RS0104390 | -
ANMNLH: Acylneuraminyl hydrolase | N-acetylneuraminate + D-galactosyl-N-acylsphingosine + H+ ⇌ N-Acetylneuraminyl-Galactosylceramide + H2O | cytosol | - | K91_RS0104390 | -